Nucleotides in Methylococcus capsulatus str. Bath
Subsystem of Methylococcus_capsulatus_Bath-GEM_v1.0 (xinlia/BuildGEM), a genome-scale metabolic model of Methylococcus capsulatus str. Bath. It holds 6 reactions and 11 genes.
The model file names no subsystems; reactions are grouped by the subsystem or pathway that their identifiers have in BiGG, VMH, KEGG or MetaCyc, so a group may be only a fragment of its pathway.

- H2O + 3'-phosphoadenosine-5'-phosphosulfate -> adenosine 5'-phosphosulfate + phosphate in the cytosol. 3'-Phospho-5'-adenylyl sulfate 3'-phosphohydrolase (EC 3.1.3.7), encoded by cysQ or cysC or cysN.
- ATP + 2'-deoxyguanosine -> ADP + dGMP(2-) + H(+) in the cytosol. Deoxyguanosine kinase (EC 2.7.1.113, 2.7.1.145, 2.7.1.74), encoded by MCA_RS02225 or yfbR or MCA_RS06525 or surE.
- dCDP + H2O <-> dCMP(2-) + H(+) + phosphate in the cytosol. Nucleoside-diphosphatase (dCDP) (EC 3.6.1.12, 3.6.1.6), encoded by cmk.
- ATP + dIDP <-> ADP + dITP in the cytosol. Nucleoside-diphosphate kinase (ATP dIDP) (EC 2.7.4.6), encoded by ndk.
- ATP + H(+) + sulfate -> adenosine 5'-phosphosulfate + diphosphate(3-) in the cytosol. Sulfate adenylyltransferase (EC 2.7.7.4), encoded by cysN or cysD.
- ATP + dUMP <-> ADP + dUDP in the cytosol. Uridylate kinase (dUMP), mitochondrial (EC 2.7.4.13, 2.7.4.4, 2.7.4.9), encoded by tmk.